Reactions with no subsystem in Pseudoxanthomonas suwonensis J47
Subsystem of EMBL GEMs Pseudoxanthomonas suwonensis J47, a genome-scale metabolic model of Pseudoxanthomonas suwonensis J47. It holds 20 reactions and 13 genes.

- H+ + NADH + Ammonium + Pyruvate -> L-Alanine + H2O + NAD+ in the cytosol. L-alanine dehydrogenase (EC 1.4.1.1), encoded by WP_028928201.1.
- 0.000215957 10-Formyltetrahydrofolate + 0.497466 L-Alanine + 0.000215957 S-Adenosyl-L-methionine + 0.286451 L-Arginine + 0.233442 L-Asparagine + 0.233442 L-Aspartate + 52.4155 ATP + 0.00504062 Calcium + 0.00504062 Chloride + 0.000557809 CoA + 9.68419e-05 Co2+ + 0.129292 CTP + 0.000686609 Cu2+ + 0.0886878 L-Cysteine + 0.0253397 DATP + 0.0261638 DCTP + 0.0261638 DGTP + 0.0253397 DTTP + 0.000215957 FAD + 0.00650293 Fe2+ + 0.00756142 Fe3+ + 0.254849 L-Glutamine + 0.254849 L-Glutamate + 0.59329 Glycine + 0.208303 GTP + 47.0666 H2O + 0.0917461 L-Histidine + 0.281354 L-Isoleucine + 0.189029 Potassium + 0.436303 L-Leucine + 0.332324 L-Lysine + 0.148832 L-Methionine + 0.00840103 Magnesium + 0.000215957 5,10-Methylenetetrahydrofolate + 0.000669178 Mn2+ + 9.68419e-05 Menaquinol 8 + 0.00177318 NAD+ + 0.000432883 NADP+ + 0.179414 L-Phenylalanine + 0.214074 L-Proline + 0.000215957 Pyridoxal 5'-phosphate + 0.000215957 Riboflavin + 0.208977 L-Serine + 0.004201 Sulfate + 0.000215957 5,6,7,8-Tetrahydrofolate + 0.000215957 Thiamine diphosphate + 0.245675 L-Threonine + 0.0550478 L-Tryptophan + 0.133541 L-Tyrosine + 0.0968419 Undecaprenyl-diphospho-N-acetylmuramoyl-(N-acetylglucosamine)-L-ala-D-glu-meso-2,6-diaminopimeloyl-D-ala-D-ala + 0.139553 UTP + 0.409798 L-Valine + 0.000330231 Zinc -> 52.2462 ADP + 52.2462 H+ + 52.242 Phosphate + 0.749462 Diphosphate in the cytosol. Biomass reaction, no gene assigned.
- Arsenate + Reduced thioredoxin -> Arsenite + H2O + Oxidized thioredoxin in the cytosol. Arsenate reductase (thioredoxin) (EC 1.20.4.4), no gene assigned.
- (S)-3-Hydroxydodecanoyl-CoA <-> H2O + Trans Dodec 2 enoyl CoA in the cytosol. 3 hydroxyacyl CoA dehydratase  3 hydroxydodecanoyl CoA, no gene assigned.
- Reduced FMN + NADP+ -> FMN + H+ + NADPH in the cytosol. NAD(P)H-flavin oxidoreductase (EC 1.5.1.39), encoded by WP_028918864.1.
- H+ + NADPH + Flavodoxin (oxidized) - obsolete -> NADP+ + Flavodoxin (reduced) - obsolete in the cytosol. Flavodoxin reductase (NADPH) (EC 1.19.1.1, 1.19.1.), encoded by (WP_028918892.1 and WP_028919853.1) or (WP_028919853.1 and WP_081720905.1).
- Glutaredoxin (oxidized) + 2 Reduced glutathione -> Glutaredoxin (reduced) + Oxidized glutathione in the cytosol. Glutaredoxin reductase (EC 1.8.4.2), encoded by WP_028918137.1 or WP_051414606.1.
- 2 Reduced glutathione + S-Sulfo-L-cysteine <-> L-Cysteine + Oxidized glutathione + H+ + Sulfite in the cytosol. SCYSSL, no gene assigned.
- Acetoacetyl-CoA + H+ + NADH <-> NAD+ + S 3 Hydroxybutyryl CoA in the cytosol. 3 hydroxyacyl CoA dehydrogenase  acetoacetyl CoA, encoded by WP_028919469.1.
- S 3 Hydroxybutyryl CoA <-> Crotonoyl-CoA + H2O in the cytosol. 3 hydroxyacyl CoA dehydratase  3 hydroxybutanoyl CoA, no gene assigned.
- (S)-2-Acetolactate + H+ + NADPH -> (R)-2,3-Dihydroxy-3-methylbutanoate + NADP+ in the cytosol. Acetohydroxy acid isomeroreductase (EC 1.1.1.86), encoded by WP_028918698.1.
- 3-Oxohexanoyl-CoA + CoA -> Acetyl-CoA + Butanoyl-CoA in the cytosol. 3-ketoacyl-CoA thiolase (EC 2.3.1.9), encoded by WP_028920267.1 or WP_028920614.1.
- Acetoacetyl-CoA + Acetyl-CoA + H2O -> CoA + H+ + Hydroxymethylglutaryl CoA in the cytosol. Hydroxymethylglutaryl CoA synthase (ir) (EC 2.3.3.10), no gene assigned.
- 3-Oxooctanoyl-CoA + CoA -> Acetyl-CoA + Hexanoyl-CoA (n-C6:0CoA) in the cytosol. 3-ketoacyl-CoA thiolase (EC 2.3.1.9), encoded by WP_028920614.1.
- 3-Oxodecanoyl-CoA + CoA -> Acetyl-CoA + Octanoyl-CoA (n-C8:0CoA) in the cytosol. 3-ketoacyl-CoA thiolase (EC 2.3.1.9), encoded by WP_028920614.1.
- 3-Oxododecanoyl-CoA + CoA -> Acetyl-CoA + Decanoyl-CoA (n-C10:0CoA) in the cytosol. 3-ketoacyl-CoA thiolase (EC 2.3.1.9), encoded by WP_028920614.1.
- 3-Oxotetradecanoyl-CoA + CoA -> Acetyl-CoA + Dodecanoyl-CoA (n-C12:0CoA) in the cytosol. 3-ketoacyl-CoA thiolase (EC 2.3.1.9), encoded by WP_028920614.1.
- 3-Oxohexadecanoyl-CoA + CoA -> Acetyl-CoA + Tetradecanoyl-CoA (n-C14:0CoA) in the cytosol. 3-ketoacyl-CoA thiolase (EC 2.3.1.9), encoded by WP_028920614.1.
- L-Glutamate + N-Succinyl-2-L-amino-6-oxoheptanedioate -> 2-Oxoglutarate + N-Succinyl-LL-2,6-diaminoheptanedioate in the cytosol. Succinyldiaminopimelate transaminase (EC 2.6.1.17), encoded by WP_028920066.1.
- D-Fructose -> D-Glucose in the cytosol. Xylose isomerase (EC 5.3.1.5), encoded by WP_028918800.1.